One subsystem of AGORA2 Lactobacillus reuteri I5007, a genome-scale metabolic model of Lactobacillus reuteri I5007, version 2.01: 3 reactions and 4 genes.
Reactions are grouped by the subsystem they have in other AGORA2 strains.

1. Acetyl Coenzyme A C-Acetyltransferase, EC 2.3.1.9
   2 Acetyl-CoA <=> Acetoacetyl-CoA + CoA  (cytoplasm)
   Genes: LRI_RS00295 or WP_016496376.1 or LRI_RS00295

2. 5-(2-Formylethyl)-4,6-dihydroxypicolinate: NADP+ Oxidoreductase
   5-(beta-Formylethyl)-4,6-dihydroxypicolinate + H2O + NADP+ <=> 5-(beta-Carboxyethyl)-4,6-dihydroxypicolinate + 2 H+ + NADPH  (cytoplasm)
   Genes: LRI_RS06360 or WP_003674391.1

3. 5-(2-Formylethyl)-4,6-dihydroxypicolinate: NAD+ Oxidoreductase
   5-(beta-Formylethyl)-4,6-dihydroxypicolinate + H2O + NAD+ <=> 5-(beta-Carboxyethyl)-4,6-dihydroxypicolinate + 2 H+ + NADH  (cytoplasm)
   Genes: LRI_RS06360 or WP_003674391.1

Subsystem: Tryptophan metabolism